Cardiolipin Biosynthesis CL(8:0/i-12:0/i-13:0/a-21:0) (SMP0429587)

Organism: Mus musculus
Category: Metabolite Pathway / Metabolic

Description
Cardiolipin (CL) is an important component of the inner mitochondrial membrane where it constitutes about 20% of the total lipid composition. It is essential for the optimal function of numerous enzymes that are involved in mitochondrial energy metabolism (Wikipedia). Cardiolipin biosynthesis occurs mainly in the mitochondria, but there also exists an alternative synthesis route for CDP-diacylglycerol that takes place in the endoplasmic reticulum. This second route may supplement this pathway. All membrane-localized enzymes are coloured dark green in the image. First, dihydroxyacetone phosphate (or glycerone phosphate) from glycolysis is used by the cytosolic enzyme glycerol-3-phosphate dehydrogenase [NAD(+)] to synthesize sn-glycerol 3-phosphate. Second, the mitochondrial outer membrane enzyme glycerol-3-phosphate acyltransferase esterifies an acyl-group to the sn-1 position of sn-glycerol 3-phosphate to form 1-acyl-sn-glycerol 3-phosphate (lysophosphatidic acid or LPA). Third, the enzyme 1-acyl-sn-glycerol-3-phosphate acyltransferase converts LPA into phosphatidic acid (PA or 1,2-diacyl-sn-glycerol 3-phosphate) by esterifying an acyl-group to the sn-2 position of the glycerol backbone. PA is then transferred to the inner mitochondrial membrane to continue cardiolipin synthesis. Fourth, magnesium-dependent phosphatidate cytidylyltransferase catalyzes the conversion of PA into CDP-diacylglycerol. Fifth, CDP-diacylglycerol--glycerol-3-phosphate 3-phosphatidyltransferase synthesizes phosphatidylglycerophosphate (PGP). Sixth, phosphatidylglycerophosphatase and protein-tyrosine phosphatase dephosphorylates PGP to form phosphatidylglycerol (PG). Last, cardiolipin synthase catalyzes the synthesis of cardiolipin by transferring a phosphatidyl group from a second CDP-diacylglycerol to PG. It requires a divalent metal cation cofactor.

References
PMID 3027100, PMID 3755721, PMID 3015943, PMID 1721057, PMID 16682971, PMID 16141072